Glycine, serine, alanine, and threonine metabolism in Campylobacter jejuni subsp jejuni PT14
Subsystem of AGORA2 Campylobacter jejuni subsp jejuni PT14, a genome-scale metabolic model of Campylobacter jejuni subsp jejuni PT14, version 2.01. It holds 13 reactions and 15 genes.

1. O3-Acetyl-L-serine acetate-lyase (adding 3,4-dihydroxypyridin-1-yl)
   3,4-Dihydroxypyridine + O-Acetyl-L-serine <=> 3-(3,4-Dihydroxypyridin-1-yl)-L-alanine + Acetate + 2 H+  (cytosol)
   Genes: A911_RS05635 or WP_002890597.1

2. aspartate kinase, irreversible
   L-aspartate + ATP => 4-Phospho-L-aspartate + ADP  (cytosol)
   Genes: 1201032.3.565.peg

3. aspartate-semialdehyde dehydrogenase, EC 1.2.1.11
   L-Aspartate 4-semialdehyde + NADP+ + phosphate <=> 4-Phospho-L-aspartate + H+ + NADPH  (cytosol)
   Genes: 1201032.3.988_2.peg

4. choline dehydrogenase, EC 1.1.1.-, 1.1.1.1
   Choline + NAD+ => betaine aldehyde + H+ + NADH  (cytosol)
   Genes: A911_RS07600 or WP_002890598.1

5. glycine cleavage complex, EC 2.1.2.10
   S-Aminomethyldihydrolipoylprotein + 5,6,7,8-Tetrahydrofolate => Dihydrolipolprotein + 5,10-Methylenetetrahydrofolate + Ammonium  (cytosol)
   Genes: WP_002851620.1 or A911_RS00940

6. Glycine Hydroxymethyltransferase, Reversible, EC 2.1.2.1
   L-serine + 5,6,7,8-Tetrahydrofolate <=> Glycine + H2O + 5,10-Methylenetetrahydrofolate  (cytosol)
   Genes: 1201032.3.388.peg

7. homoserine dehydrogenase (NADH), EC 1.1.1.3
   L-homoserine + NAD+ <=> L-Aspartate 4-semialdehyde + H+ + NADH  (cytosol)
   Genes: 1201032.3.144.peg

8. homoserine dehydrogenase (NADPH), EC 1.1.1.3
   L-homoserine + NADP+ <=> L-Aspartate 4-semialdehyde + H+ + NADPH  (cytosol)
   Genes: 1201032.3.144.peg

9. homoserine kinase, EC 2.7.1.39
   ATP + L-homoserine => ADP + H+ + O-phosphonato-L-homoserine(2-)  (cytosol)
   Genes: 1201032.3.129_6.peg

10. Threonine Synthase, EC 4.2.3.1
   H2O + O-phosphonato-L-homoserine(2-) => phosphate + L-threonine  (cytosol)
   Genes: 1201032.3.788.peg

11. L-Threonine Deaminase, EC 4.3.1.19
   L-threonine => 2-Oxobutanoate + Ammonium  (cytosol)
   Genes: 1201032.3.803_1.peg

12. Phosphoserine Transaminase, EC 2.6.1.52
   3-phosphonatooxypyruvate(3-) + L-glutamate => 2-Oxoglutarate + O-Phospho-L-serine  (cytosol)
   Genes: 1201032.3.313_2.peg

13. Phosphoserine Phosphatase (L-Serine), EC 3.1.3.3
   H2O + O-Phospho-L-serine => phosphate + L-serine  (cytosol)
   Genes: 1201032.3.270_4.peg

Genes: A911_RS05635, WP_002890597.1, 1201032.3.988_2.peg, 1201032.3.565.peg, A911_RS07600, WP_002890598.1, WP_002851620.1, A911_RS00940, 1201032.3.388.peg, 1201032.3.144.peg, 1201032.3.129_6.peg, 1201032.3.313_2.peg, 1201032.3.270_4.peg, 1201032.3.803_1.peg, 1201032.3.788.peg